AGORA2 Staphylococcus pasteuri SP1, a genome-scale metabolic model of Staphylococcus pasteuri SP1: subsystems with one or two reactions

Polycyclic aromatic hydrocarbon degradation
1. Salicylate hydroxylase (EC 1.14.13.1)
   1-Hydroxy-2-naphthoate + 2 H+ + NADH + O2 -> 1,2-Naphthalenediol + CO2 + H2O + NAD+  (cytosol)
   Genes: g.208650.CDS.260
2. salicylate,NADH:oxygen oxidoreductase (1-hydroxylating, decarboxylating), EC 1.14.13.1
   H+ + NADH + O2 + Salicylic acid, o-Hydroxybenzoic acid -> Catechol + CO2 + H2O + NAD+  (cytosol)
   Genes: g.208650.CDS.260

Benzoate degradation
1. 4-oxalocrotonate tautomerase, EC 5.3.2.6
   2-Hydroxymuconate <-> 4-Oxalocrotonate  (cytosol)
   Genes: g.208650.CDS.2070
2. 4-carboxymuconolactone decarboxylase, EC 4.1.1.44
   2-Carboxy-2,5-dihydro-5-oxofuran-2-acetate + H+ -> 5-Oxo-4,5-dihydrofuran-2-acetate + CO2  (cytosol)
   Genes: g.208650.CDS.1711

Aminobenzoate degradation
1. 4-Nitrophenyl phosphate phosphohydrolase, EC 3.1.3.1, 3.1.3.2, 3.1.3.41
   4-nitrophenyl phosphate(2-) + H2O -> H+ + phosphate + 4-Hydroxynitrobenzene, p-Nitrophenol  (cytosol)
   Genes: g.208650.CDS.1761
2. Acylamide aminohydrolase, EC 3.5.1.4
   Benzamide + H2O -> benzoate + Ammonium  (cytosol)
   Genes: g.208650.CDS.712

Methane metabolism
1. D-arabino-3-Hexulose 6-phosphate formaldehyde-lyase, EC 4.1.2.43
   formaldehyde + D-ribulose 5-phosphate(2-) <-> D-arabino-6-Phospho-hex-3-ulose  (cytosol)
   Genes: g.208650.CDS.1922
2. 6-phospho-3-hexuloisomerase, EC 5.3.1.27
   D-arabino-6-Phospho-hex-3-ulose <-> D-Fructose 6-phosphate  (cytosol)
   Genes: g.208650.CDS.1860

Glutathione metabolism
1. Alanyl Aminopeptidase (Cys-Gly), EC 3.4.11.1, 3.4.11.2, 3.4.11.23, 3.4.13.-, 3.4.13.18
   L-cysteinylglycine + H2O -> L-cysteine + Glycine  (cytosol)
   Genes: g.208650.CDS.671 or g.208650.CDS.2339 or g.208650.CDS.41

tRNA Charging
1. glutamyl-tRNA reductase, EC 1.2.1.70
   L-Glutamyl-tRNA(Glu) + H+ + NADPH -> L-Glutamate 1-semialdehyde + NADP+ + tRNA (Glu)  (cytosol)
   Genes: g.208650.CDS.338
2. Glutamyl-tRNA synthetase, EC 6.1.1.17
   ATP + L-glutamate + tRNA (Glu) -> AMP + L-Glutamyl-tRNA(Glu) + Diphosphate  (cytosol)
   Genes: g.208650.CDS.1367

Biosynthesis of siderophore group nonribosomal peptides
1. isochorismatase, EC 3.3.2.1
   H2O + Isochorismate -> 2,3-Dihydro-2,3-dihydroxybenzoate + Pyruvate  (cytosol)
   Genes: g.208650.CDS.1402

Lipopolysaccharide biosynthesis
1. 3-deoxy-manno-octulosonate cytidylyltransferase, EC 2.7.7.38
   CTP + 3-Deoxy-D-manno-2-octulosonate -> CMP-3-deoxy-D-manno-octulosonate + Diphosphate  (cytosol)
   Genes: g.208650.CDS.2207

Taurine and hypotaurine metabolism
1. 3-Sulfoalanine Carboxy-Lyase, EC 4.1.1.15, 4.1.1.29
   L-cysteate(1-) + H+ -> CO2 + Taurine  (cytosol)
   Genes: g.208650.CDS.942

Oxidative phosphorylation
1. Inorganic Diphosphatase, EC 3.6.1.1
   H2O + Diphosphate -> H+ + 2 phosphate  (cytosol)
   Genes: g.208650.CDS.65

Miscellaneous
1. Peroxidase (Multiple Substrates), EC 1.11.1.21, 1.11.1.6, 1.11.1.7
   Hydrogen peroxide + methanol -> formaldehyde + 2 H2O  (cytosol)
   Genes: g.208650.CDS.2233

Vitamin A metabolism
1. Retinol Dehydrogenase (All-Trans), EC 1.1.1.1, 1.1.1.105
   NAD+ + All-trans-Retinol <-> H+ + NADH + All-trans-Retinal  (cytosol)
   Genes: g.208650.CDS.197

Lipoate metabolism
1. RE1944, EC 2.3.1.65
   ATP + Lipoate <-> lipoyl-AMP(1-) + Diphosphate  (cytosol)
   Genes: g.208650.CDS.1654 or g.208650.CDS.2067 or g.208650.CDS.507

Selenoamino acid metabolism
1. Se-Adenosylselenohomocysteine Hydrolase, EC 3.3.1.1
   H2O + Se-Adenosylselenohomocysteine -> Adenosine + Selenohomocysteine  (cytosol)
   Genes: g.208650.CDS.1402
2. Selanocystathionine Beta-Synthase, EC 4.2.1.22
   Selenohomocysteine + L-serine -> H2O + Selenocystathionine  (cytosol)
   Genes: g.208650.CDS.1805

Others
1. Peptide-methionine thioredoxin-disulfide S-oxidoreductase
   H2O + Peptide-L-methionine + Oxidized thioredoxin <-> Peptide-L-methionine (R)-S-oxide + Reduced thioredoxin  (cytosol)
   Genes: g.208650.CDS.383

Bile acid synthesis
1. Alcohol Dehydrogenase Bile Acid Biosynthesis
   NAD+ + 5beta-cholestane-3alpha,7alpha,26-triol <-> H+ + NADH + 3alpha,7alpha-dihydroxy-5beta-cholestan-26-al  (cytosol)
   Genes: g.208650.CDS.197